Staphylococcus_aureus_RF122_SEED_model (yw595/SEED), a genome-scale metabolic model of Staphylococcus aureus RF122: subsystems with one or two reactions

Threonine degradation
- L-Threonine <-> Glycine + Acetaldehyde in the cytosol. L-Threonine acetaldehyde-lyase (EC 4.1.2.5), encoded by peg.1529.
- Acetyl-CoA + Glycine <-> CoA + L-2-Amino-acetoacetate in the cytosol. Succinyl-CoA:glycine C-succinyl-transferase(decarboxylating) (EC 2.3.1.37), encoded by peg.24.

Acetyl-CoA fermentation to Butyrate
- NAD + (S)-3-Hydroxybutyryl-CoA <-> NADH + H+ + Acetoacetyl-CoA in the cytosol. (S)-3-Hydroxybutanoyl-CoA:NAD+ oxidoreductase (EC 1.1.1.35), encoded by (peg.2165) or (peg.391).

CMP-N-acetylneuraminate Biosynthesis
- H2O + UDP-N-acetylglucosamine <-> UDP + N-Acetyl-D-mannosamine in the cytosol. UDP-N-acetyl-D-glucosamine 2-epimerase (EC 5.1.3.14), encoded by (peg.1934) or (peg.215).
- ATP + N-Acetyl-D-mannosamine <-> ADP + N-Acetylmannosamine 6-phosphate in the cytosol. ATP:N-acyl-D-mannosamine 6-phosphotransferase (EC 2.7.1.60), encoded by peg.499.

Acetoin, butanediol metabolism
- NAD + BDOH <-> NADH + H+ + ACTN in the cytosol. (R,R)-Butane-2,3-diol:NAD+ oxidoreductase (EC 1.1.1.4), encoded by peg.271.
- NAD + ACTN <-> NADH + H+ + DTYL in the cytosol. Acetoin:NAD+ oxidoreductase (EC 1.1.1.5), encoded by peg.271.

Dihydroxyacetone kinases
- Phosphoenolpyruvate + Glycerone <-> Pyruvate + Glycerone-phosphate in the cytosol. Phosphoenolpyruvate:glycerone phosphotransferase (EC 2.7.1.121), encoded by peg.633.

Maltose and Maltodextrin Utilization
- Acetyl-CoA + Maltose -> CoA + Acetyl-maltose in the cytosol. Acetyl-CoA:maltose O-acetyltransferase (EC 2.3.1.79), encoded by peg.2359.
- H2O + Maltose <-> 2 D-Glucose in the cytosol. alpha-D-Glucoside glucohydrolase (EC 3.2.1.20), encoded by peg.1160.

Methicillin resistance in Staphylococci
- ATP + meso-2,6-Diaminopimelate + UDP-N-acetylmuramoyl-L-alanyl-D-glutamate -> ADP + Phosphate + H+ + UDP-N-acetylmuramoyl-L-alanyl-D-gamma-glutamyl-meso-2-6-diaminopimelate in the cytosol. UDP-N-acetylmuramoyl-L-alanyl-D-glutamate:meso-2,6- (EC 6.3.2.13), encoded by peg.1004.

Mannitol Utilization
- NAD + D-mannitol-1-phosphate <-> NADH + H+ + D-fructose-6-phosphate in the cytosol. D-Mannitol-1-phosphate:NAD+ 5-oxidoreductase (EC 1.1.1.17), encoded by peg.1978.

Pyridoxin (Vitamin B6) Biosynthesis
- H2O + NAD + D-Erythrose4-phosphate <-> NADH + 2 H+ + 4-Phosphoerythronate in the cytosol. D-erythrose 4-phosphate:NAD+ oxidoreductase (EC 1.2.1.72), encoded by peg.807.
- 3 H2O + Phosphate + Pyridoxal phosphate + L-Glutamate + 2 H+ -> L-Glutamine + Glyceraldehyde3-phosphate + D-Ribulose5-phosphate in the cytosol. rxn05144, encoded by peg.119.

Lysine degradation
- L-Lysine + H+ -> CO2 + Cadaverine in the cytosol. L-Lysine carboxy-lyase (EC 4.1.1.18), encoded by peg.97.

D-Tagatose and Galactitol Utilization
- NAD + Galactitol 1-phosphate <-> NADH + H+ + D-Tagatose 6-phosphate in the cytosol. Galactitol-1-phosphate:NAD oxidoreductase (EC 1.1.1.-, 1.1.1.251), encoded by peg.405.
- ATP + D-Tagatose 6-phosphate <-> ADP + D-Tagatose 1,6-biphosphate in the cytosol. ATP:D-tagatose-6-phosphate 1-phosphotransferase (EC 2.7.1.144), encoded by (peg.1541) or (peg.2029).

Polyamine Metabolism
- L-Arginine + H+ -> CO2 + Agmatine in the cytosol. L-Arginine carboxy-lyase (EC 4.1.1.19), encoded by peg.97.
- H2O + 5-Methylthioadenosine <-> Adenine + 5-Methylthio-D-ribose in the cytosol. Methylthioadenosine methylthioribohydrolase (EC 3.2.2.9), encoded by peg.1360.

Proline Synthesis
- NAD + L-Proline <-> NADH + H+ + 1-Pyrroline-5-carboxylate in the cytosol. L-Proline:NAD+ 5-oxidoreductase (EC 1.5.1.2), encoded by peg.1156.
- NADP + L-Proline <-> NADPH + H+ + 1-Pyrroline-5-carboxylate in the cytosol. L-Proline:NADP+ 5-oxidoreductase (EC 1.5.1.2), encoded by peg.1156.

Fructose utilization
- ATP + D-fructose-1-phosphate <-> ADP + D-fructose-1,6-bisphosphate in the cytosol. ATP:D-fructose-1-phosphate 6-phosphotransferase (EC 2.7.1.56), encoded by (peg.728) or (peg.2029).

Protein Acetylation and Deacetylation in Bacteria
- ATP + CoA + Acetate + H+ <-> PPi + AMP + Acetyl-CoA in the cytosol. Acetate:CoA ligase (AMP-forming) (EC 6.2.1.1), encoded by (peg.2410) or (peg.510).

Teichoic and lipoteichoic acids biosynthesis
- CTP + Glycerol-3-phosphate <-> PPi + CDPglycerol in the cytosol. CTP:sn-glycerol-3-phosphate cytidylyltransferase (EC 2.7.7.39), encoded by peg.623.
- H2O + Bactoprenyl diphosphate -> Phosphate + H+ + Undecaprenylphosphate in the cytosol. Undecaprenyl-diphosphate phosphohydrolase (EC 3.6.1.27), encoded by peg.664.

Pterin biosynthesis
- NADH + H+ + Dihydrobiopterin <-> NAD + Tetrahydrobiopterin in the cytosol. NADH:6,7-dihydropteridine oxidoreductase (EC 1.5.1.34), encoded by peg.2328.
- NADPH + H+ + Dihydrobiopterin <-> NADP + Tetrahydrobiopterin in the cytosol. NADPH:6,7-dihydropteridine oxidoreductase (EC 1.5.1.34), encoded by peg.2328.

Methylcitrate cycle
- PPi + Propionyladenylate -> ATP + H+ + Propionate in the cytosol. Propanoate:CoA ligase (AMP-forming) (EC 6.2.1.1), encoded by (peg.2410) or (peg.510).
- CoA + Propionyladenylate -> AMP + Propionyl-CoA in the cytosol. Propinol adenylate:CoA ligase (AMP-forming) (EC 6.2.1.1), encoded by (peg.2410) or (peg.510).

Beta-Glucoside Metabolism
- H2O + Arbutin-6P <-> Quinol + beta-D-Glucose 6-phosphate in the cytosol. Arbutin 6-phosphate glucohydrolase (EC 3.2.1.86), encoded by peg.452.
- H2O + Salicin-6P <-> beta-D-Glucose 6-phosphate + Saligenin in the cytosol. Salicin 6-phosphate glucohydrolase (EC 3.2.1.86), encoded by peg.452.

Glycine cleavage system
- Glycine + H+ + Lipoylprotein -> CO2 + S-Aminomethyldihydrolipoylprotein in the cytosol. glycine:lipoylprotein oxidoreductase (decarboxylating and (EC 1.4.4.2), encoded by peg.1222.
- Tetrahydrofolate + S-Aminomethyldihydrolipoylprotein -> NH3 + 5-10-Methylenetetrahydrofolate + Dihydrolipolprotein in the cytosol. S-aminomethyldihydrolipoylprotein:(6S)-tetrahydrofolate (EC 2.1.2.10), encoded by (peg.867 and peg.1224) or (peg.289 and peg.1224).

Protection from Reactive Oxygen Species
- 2 O2- -> O2 + H2O2 in the cytosol. Superoxide:superoxide oxidoreductase (EC 1.15.1.1), encoded by (peg.1267) or (peg.193).
- 2 H2O2 -> 2 H2O + O2 in the cytosol. hydrogen-peroxide:hydrogen-peroxide oxidoreductase (EC 1.11.1.21, 1.11.1.6), encoded by peg.1577.

Methylglyoxal Metabolism
- H2O + NAD + L-Lactaldehyde <-> NADH + 2 H+ + L-Lactate in the cytosol. (S)-lactaldehyde:NAD+ oxidoreductase (EC 1.2.1.22), encoded by peg.226.
- H2O + (R)-S-Lactoylglutathione -> GSH + H+ + D-Lactate in the cytosol. S-(2-Hydroxyacyl)glutathione hydrolase (EC 3.1.2.6), encoded by peg.1259.

Chitin and N-acetylglucosamine utilization
- H2O + N-Acetyl-D-glucosamine 6-phosphate <-> Acetate + D-Glucosamine phosphate in the cytosol. N-Acetyl-D-glucosamine-6-phosphate amidohydrolase (EC 3.5.1.25), encoded by peg.730.

Threonine anaerobic catabolism gene cluster
- CoA + 2-Oxobutyrate <-> Formate + Propionyl-CoA in the cytosol. Acetyl-CoA:formate C-acetyltransferase (EC 2.3.1.54), encoded by peg.384.
- ATP + H+ + Propionate <-> ADP + Propionyl phosphate in the cytosol. ATP:acetate phosphotransferase (EC 2.7.2.1), encoded by peg.1553.

Hexitol degradation
- ATP + D-fructose-6-phosphate <-> ADP + D-fructose-1,6-bisphosphate in the cytosol. ATP:D-fructose-6-phosphate 1-phosphotransferase (EC 2.7.1.11), encoded by peg.1541.

Calvin-Benson cycle
- Sedoheptulose 1,7-bisphosphate <-> Glycerone-phosphate + D-Erythrose4-phosphate in the cytosol. Sedoheptulose 1,7-bisphosphate D-glyceraldehyde-3-phosphate-lyase (EC 4.1.2.13), encoded by peg.1948.

Murein hydrolase regulation and cell death
- H+ + ALCTT -> CO2 + ACTN in the cytosol. 2-Acetolactate carboxy-lyase (EC 4.1.1.5), encoded by (peg.2403) or (peg.2041).

Glu-tRNA(Gln) transamidation
- ATP + L-Glutamate + H+ + tRNA-Glu -> PPi + AMP + L-Glutamyl-tRNA-Glu in the cytosol. L-Glutamate:tRNA(Glu) ligase (AMP-forming) (EC 6.1.1.24), encoded by peg.128.

Choline and Betaine Uptake and Betaine Biosynthesis
- H2O + NADP + Betaine aldehyde <-> NADPH + 2 H+ + BET in the cytosol. p-Cumic alcohol:NADP+ oxidoreductase (EC 1.2.1.8), encoded by peg.2415.
- H2O + NAD + Betaine aldehyde <-> NADH + 2 H+ + BET in the cytosol. p-cumic alcohol:NAD+ oxidoreductase (EC 1.2.1.8), encoded by peg.2415.

Phenylalanine synthesis
- Chorismate -> Prephenate in the cytosol. Chorismate pyruvatemutase (EC 5.4.99.5), encoded by peg.1445.
- H+ + Prephenate -> H2O + CO2 + Phenylpyruvate in the cytosol. Prephenate hydro-lyase (decarboxylating) (EC 4.2.1.91), encoded by peg.1794.

D-ribose utilization
- ATP + D-Ribose <-> ADP + ribose-5-phosphate in the cytosol. ATP:D-ribose 5-phosphotransferase (EC 2.7.1.15), encoded by peg.455.
- ribose-5-phosphate <-> D-Ribulose5-phosphate in the cytosol. D-Ribose-5-phosphate ketol-isomerase (EC 5.3.1.6), encoded by peg.2150.

Isoprenoid Biosynthesis
- Isopentenyldiphosphate + DMAPP -> PPi + Geranyldiphosphate in the cytosol. Dimethylallyl-diphosphate:isopentenyl-diphosphate (EC 2.5.1.10), encoded by peg.1210.
- Isopentenyldiphosphate + Geranyldiphosphate -> PPi + Farnesyldiphosphate in the cytosol. Geranyl-diphosphate:isopentenyl-diphosphate geranyltrans-transferase (EC 2.5.1.10), encoded by peg.1210.

Fermentations: Lactate
- NAD + D-Lactate <-> NADH + Pyruvate + H+ in the cytosol. (R)-Lactate:NAD+ oxidoreductase (EC 1.1.1.28), encoded by peg.2329.
- NAD + L-Lactate <-> NADH + Pyruvate + H+ in the cytosol. (S)-Lactate:NAD+ oxidoreductase (EC 1.1.1.27), encoded by (peg.399) or (peg.2404).

Mannose Metabolism
- D-mannose-6-phosphate <-> D-fructose-6-phosphate in the cytosol. D-Mannose-6-phosphate ketol-isomerase (EC 5.3.1.8), encoded by (peg.2445) or (peg.1966).
- D-mannose-6-phosphate <-> D-Mannose1-phosphate in the cytosol. D-Mannose 6-phosphate 1,6-phosphomutase (EC 5.4.2.8), encoded by peg.2302.

Inorganic Sulfur Assimilation
- 3 NADPH + 4 H+ + Sulfite -> 3 H2O + 3 NADP + H2S in the cytosol. hydrogen-sulfide:NADP+ oxidoreductase (EC 1.8.2.2), encoded by peg.2422.

N-linked Glycosylation in Bacteria
- UDP-glucose <-> UDP-galactose in the cytosol. UDPglucose 4-epimerase (EC 5.1.3.2), encoded by peg.272.

D-gluconate and ketogluconates metabolism
- ATP + GLCN <-> ADP + 6-Phospho-D-gluconate in the cytosol. ATP:D-Gluconate 6-phosphotransferase (EC 2.7.1.12), encoded by peg.2309.

One-carbon metabolism by tetrahydropterines
- ATP + 5-Formyltetrahydrofolate -> ADP + Phosphate + 5-10-Methenyltetrahydrofolate in the cytosol. 5-Formyltetrahydrofolate cyclo-ligase (ADP-forming) (EC 6.3.3.2), encoded by peg.1264.

Ubiquinone Biosynthesis
- S-Adenosyl-L-methionine + 2-Octaprenyl-6-methoxy-1,4-benzoquinone -> S-Adenosyl-homocysteine + H+ + 2-Octaprenyl-3-methyl-6-methoxy-1,4-benzoquinone in the cytosol. rxn03397 (EC 2.1.1.-), encoded by (peg.454) or (peg.1079).

Trehalose Uptake and Utilization
- H2O + Trehalose 6-phosphate <-> D-Glucose + D-glucose-6-phosphate in the cytosol. alpha,alpha-Trehalose-6-phosphate phosphoglucohydrolase (EC 3.2.1.93), encoded by peg.72.

Serine-glyoxylate cycle
- H2O + 5-10-Methenyltetrahydrofolate <-> H+ + 10-Formyltetrahydrofolate in the cytosol. 5,10-Methenyltetrahydrofolate 5-hydrolase(decyclizing) (EC 6.3.4.3), encoded by peg.1048.

Propanediol utilization
- Phosphate + H+ + Propionyl-CoA <-> CoA + Propionyl phosphate in the cytosol. acetyl-CoA:phosphate acetyltransferase (EC 2.3.1.8), encoded by peg.572.

Succinate dehydrogenase
- FAD + Succinate <-> Fumarate + FADH2 in the cytosol. Succinate:(acceptor) oxidoreductase (EC 1.3.99.1), encoded by peg.1195 and peg.1196 and peg.1197 and peg.1195 and peg.1195 and peg.1196.

Coenzyme B12 biosynthesis
- NAD + Precorrin 2 <-> NADH + H+ + Sirohydrochlorin in the cytosol. S-Adenosyl-L-methionine:uroporphyrin-III C-methyltransferase (EC 1.3.1.76), encoded by peg.2421.

Chorismate Synthesis
- NAD + Prephenate -> NADH + CO2 + p-hydroxyphenylpyruvate in the cytosol. Prephenate:NAD+ oxidoreductase(decarboxylating) (EC 1.3.1.43), encoded by peg.546.

Aromatic amino acid degradation
- 2,4-Dihydroxyhept-2-enedioate -> Pyruvate + 4-Oxobutanoate in the cytosol. rxn01203 (EC 4.1.2.-), encoded by peg.189.

Urea decomposition
- H2O + 2 H+ + Urea -> CO2 + 2 NH3 in the cytosol. Urea amidohydrolase (EC 3.5.1.5), encoded by peg.2006 and peg.2113 and peg.2006 and peg.2006 and peg.2113 and peg.2114.